AGORA 1.03 Schlesneria paludicola DSM 18645: Pyrimidine catabolism
Organism: Schlesneria paludicola DSM 18645
7 reactions and 3 genes.

1. Deoxycytidine Deaminase (DCYTD), EC 3.5.4.5
   Deoxycytidine + Water + proton => Deoxyuridine + Ammonium  (cytosol)
   Genes: g.24393.CDS.555

2. DUTP Diphosphatase (DUTPDP), EC 3.6.1.-, 3.6.1.23, 3.6.1.9
   dUTP + Water => dUMP + proton + Diphosphate  (cytosol)
   Genes: g.24393.CDS.6873

3. 5-Nucleotidase (dUMP) (NTD1), EC 3.1.3.5, 3.1.3.89
   dUMP + Water => Deoxyuridine + hydrogenphosphate  (cytosol)
   Genes: g.24393.CDS.5443

4. 5-Nucleotidase (UMP) (NTD2), EC 3.1.3.5
   Water + UMP => hydrogenphosphate + Uridine  (cytosol)

5. 5-Nucleotidase (CMP) (NTD4), EC 3.1.3.5, 3.1.3.91
   CMP + Water => Cytidine + hydrogenphosphate  (cytosol)

6. Cytidine Deaminase (CYTD), EC 3.5.4.5
   Cytidine + Water + proton => Ammonium + Uridine  (cytosol)
   Genes: g.24393.CDS.555

7. 5-Nucleotidase (dTMP) (NTD5), EC 3.1.3.35, 3.1.3.5, 3.1.3.89
   dTMP + Water => hydrogenphosphate + Thymidine  (cytosol)